698954.3 (emmamglass/bacterialvaginosis_interactions): Lysine biosynthesis
Organism: Gardnerella vaginalis 6420B
4 reactions and 7 genes.
The model file names no subsystems; reactions are grouped by the subsystem or pathway that their identifiers have in BiGG, VMH, KEGG or MetaCyc, so a group may be only a fragment of its pathway.
The model names genes by KEGG entries, such as mfi:DSM1535_2423. These are probably homologs, not this organism's own genes.

reaction | equation | compartment | EC | gene rule | PMID
Udp-N-Acetylmuramoyl-L-Alanyl-D-Glutamate:(L)-Meso-2,6-Diaminoheptanedioate Gamma-Ligase (Adp-Forming) | meso-2,6-Diaminopimelate + ATP + UDP-N-acetylmuramoyl-L-alanyl-D-glutamate -> UDP-N-acetylmuramoyl-L-alanyl-D-gamma-glutamyl-meso-2-6-diaminopimelate + ADP + Phosphate + H+ | cytosol | 6.3.2.13 | mfi:DSM1535_2423 or blo:BL1356 or pfr:PFREUD_15550 | -
UDP-N-acetylmuramoyl-L-alanyl-D-glutamyl-meso-2,6-diaminopimeloyl-D-alanyl-D-alanine synthetase | Ala-Ala + UDP-N-acetylmuramoyl-L-alanyl-D-gamma-glutamyl-meso-2-6-diaminopimelate + ATP <-> ADP + Phosphate + H+ + UDP-N-acetylmuramoyl-L-alanyl-D-glutamyl-6-carboxy-L-lysyl-D-alanyl- D-alanine | cytosol | 6.3.2.10, 6.3.2.15 | gva:HMPREF0424_1105 or slac:SKTS_14590 | -
Acetyl-L,L-diaminopimelate aminotransferase | N-acetyl-LL-2,6-diaminopimelate + 2-Oxoglutarate <-> L-2-Acetamido-6-oxopimelate + L-Glutamate | cytosol | 2.6.1.- | pta:HPL003_26055 | -
N-Succinyl-LL-2,6-diaminoheptanedioate amidohydrolase | N-Succinyl-L-2,6-diaminopimelate + H2O <-> LL-2,6-Diaminopimelate + Succinate | cytosol | 3.5.1.18 | sgo:SGO_0459 | -